gapfilled_cpd15533_c0 (C-CoMP-STC/GEM-mit1002): D-Alanine metabolism
Organism: an organism or community that the file does not name
3 reactions and 3 genes.
The model file names no subsystems; reactions are grouped by the subsystem or pathway that their identifiers have in BiGG, VMH, KEGG or MetaCyc, so a group may be only a fragment of its pathway.

- L-Alanine <-> D-Alanine in the cytosol. alanine racemase (EC 5.1.1.1), encoded by 527.
- 2-Oxoglutarate + D-Alanine <-> Pyruvate + D-Glutamate in the cytosol. D-Alanine:2-oxoglutarate aminotransferase (EC 2.6.1.21), encoded by 2211.
- ATP + 2 D-Alanine -> ADP + Phosphate + H+ + Ala-Ala in the cytosol. D-AlanineD-Alanine ligase (ADP-forming) (EC 6.3.2.4), encoded by 2920.